Pyruvate metabolism in Campylobacter coli LMG 9860
Subsystem of AGORA2 Campylobacter coli LMG 9860, a genome-scale metabolic model of Campylobacter coli LMG 9860, version 2.01. It holds 15 reactions and 17 genes.

- Aminoacetaldehyde + H2O + NAD+ ⇌ Glycine + 2 H+ + NADH in the cytosol. aldehyde dehydrogenase (aminoacetaldehyde, nad[c]) (EC 1.2.1.3), encoded by WP_002812504.1.
- Acetyl-CoA + Carboxybiotin-carboxyl-carrier protein → Holocarboxylase (biotin covalent bound to Lys residue of apoC) + Malonyl-CoA in the cytosol. Acetyl-CoA:carbon-dioxide ligase (ADP-forming) (EC 6.4.1.2), encoded by CCO88_RS03730 and CCO88_RS02610.
- Acetate + ATP ⇌ Acetyl phosphate + ADP in the cytosol. acetate kinase (EC 2.7.2.1), encoded by CCO88_RS00700 or WP_002814330.1.
- Acetyl-CoA + phosphate ⇌ Acetyl phosphate + CoA in the cytosol. phosphotransacetylase (EC 2.3.1.8), encoded by WP_002781593.1 or CCO88_RS00695.
- (R)-Acetoin ⇌ (S)-Acetoin in the cytosol. (R)-Acetoin racemase, encoded by CCO88_RS04945 or rpe.
- NAD+ + (S)-2-Hydroxyglutarate ⇌ 2-Oxoglutarate + H+ + NADH in the cytosol. (S)-alpha-hydroxyglutarate dehydrogenase, encoded by WP_002839285.1.
- D-Glyceraldehyde + H+ + NADH ⇌ Glycerol + NAD+ in the cytosol. alcohol dehydrogenase (glycerol) (EC 1.1.1.1), encoded by CCO88_RS03330 or WP_002811475.1.
- H2O + (S)-lactaldehyde + NAD+ → 2 H+ + L-lactate + NADH in the cytosol. Lactaldehyde Dehydrogenase (EC 1.2.1.22), encoded by CCO88_RS04730.
- 2 Ferricytochrome c + L-lactate → 2 Ferrocytochrome C + 2 H+ + Pyruvate in the cytosol. L-Lactate dehydrogenase, irreversible, encoded by CCO88_RS01035.
- 2-Oxobutanoate + H+ + Pyruvate → (S)-2-Aceto-2-hydroxybutanoate + CO2 in the cytosol. 2-aceto-2-hydroxybutanoate synthase (EC 2.2.1.6), encoded by FOC43_RS01170.
- Propanal + Pyruvate ⇌ 4-Hydroxy-2-oxohexanoate in the cytosol. 4-hydroxy-2-oxohexanoate pyruvate-lyase (propanal-forming), encoded by CCO88_RS00025.
- D-lactate + NAD+ ⇌ H+ + NADH + Pyruvate in the cytosol. D-Lactate Dehydrogenase (EC 1.1.1.28), no gene assigned.
- Acetyl-CoA + CO2 + Reduced ferredoxin ⇌ CoA + Oxidized ferredoxin + H+ + Pyruvate in the cytosol. Pyruvate-flavodoxin oxidoreductase (EC 1.2.7.-) (EC 1.2.7.1), encoded by CCO88_RS05105.
- L-lactate + Ubiquinone-8 → Pyruvate + Ubiquinol-8 in the cytosol. L-Lactate dehydrogenase (ubiquinone) (EC 1.1.2.3), encoded by CCO88_RS01035.
- L-lactate + Menaquinone 8 → Menaquinol 8 + Pyruvate in the cytosol. L-Lactate dehydrogenase (menaquinone) (EC 1.1.2.3), encoded by CCO88_RS01035.

Genes: WP_002812504.1, CCO88_RS03730, CCO88_RS02610, FOC43_RS01170, CCO88_RS00700, WP_002814330.1, CCO88_RS04945, rpe, WP_002839285.1, CCO88_RS03330, WP_002811475.1, CCO88_RS00025, CCO88_RS04730, CCO88_RS01035, CCO88_RS05105, WP_002781593.1, CCO88_RS00695